Cofactor and Prosthetic Group Biosynthesis in Saccharothrix espanaensis DSM 44229
Subsystem of KBase model GCF_000328705.1, a genome-scale metabolic model of Saccharothrix espanaensis DSM 44229. It holds 6 reactions and 15 genes.
The model file names no subsystems; reactions are grouped by the subsystem or pathway that their identifiers have in BiGG, VMH, KEGG or MetaCyc, so a group may be only a fragment of its pathway.

- S-Adenosyl-L-methionine + S + Dethiobiotin -> L-Methionine + H+ + BIOT + 5'-Deoxyadenosine in the cytosol. Biotin synthase (EC 2.8.1.6), encoded by BN6_RS33170.
- NADH + H+ + d-biotin d-sulfoxide <-> H2O + NAD + BIOT in the cytosol. Biotin sulfoxide reductase, encoded by BN6_RS24795.
- NADH + H+ + 2-C-methyl-D-erythritol2-4-cyclodiphosphate -> H2O + NAD + 1-Hydroxy-2-methyl-2-butenyl 4-diphosphate in the cytosol. 2C-methyl-D-erythritol 2,4 cyclodiphosphate dehydratase, encoded by BN6_RS29270 and BN6_RS34070.
- ATP + L-Tyrosine + L-Cysteine + 1-deoxy-D-xylulose5-phosphate -> H2O + CO2 + PPi + AMP + L-Alanine + 2 H+ + 4-Methyl-5--2-phosphoethyl-thiazole + 4-Hydroxy-benzylalcohol in the cytosol. thiazole phosphate synthesis, encoded by BN6_RS33710 and BN6_RS00855 and BN6_RS35005 and BN6_RS21965 and BN6_RS02250 and BN6_RS22505 and BN6_RS33230 and BN6_RS13400 and BN6_RS04565 and BN6_RS33110.
- S-Adenosyl-L-methionine + 2 H+ + Cobalt-precorrin 2 <-> S-Adenosyl-homocysteine + Cobalt-precorrin 3 in the cytosol. Cobalt-precorrin-2 C(20)-methyltransferase (EC 2.1.1.151), encoded by BN6_RS12525.
- S-Adenosyl-L-methionine + 2-Demethylmenaquinone 8 -> S-Adenosyl-homocysteine + H+ + Menaquinone 8 in the cytosol. S-adenosylmethione:2-demethylmenaquinone methyltransferase, no gene assigned.